One subsystem of Sphingomonas_sp_MAG_02_testmultiplegenomes (TheMEMOLab/SalmonMicrobialGenomeAtlas_SMGA), a genome-scale metabolic model of an organism or community that the file does not name: 20 reactions and 20 genes.
The model file names no subsystems; reactions are grouped by the subsystem or pathway that their identifiers have in BiGG, VMH, KEGG or MetaCyc, so a group may be only a fragment of its pathway.

reaction | equation | compartment | EC | gene rule | PMID
Methylmalonyl CoA CoA carbonylmutase | Succinyl-CoA => mmcoa_R | cytosol | 5.4.99.2 | Sphingomonas_sp._MAG_02__testmultiplegenomes.RAST.CDS.3645 | -
Methylmalonyl CoA epimerase | mmcoa_R <=> mmcoa_S | cytosol | 5.1.99.1 | Sphingomonas_sp._MAG_02__testmultiplegenomes.RAST.CDS.3644 | -
acetyl CoA propanoyl CoA 2 C acetyltransferase | Acetyl-CoA + Propanoyl-CoA <=> CoA + 2-Methyl-3-acetoacetyl-CoA | cytosol | 2.3.1.16, 2.3.1.9 | (Sphingomonas_sp._MAG_02__testmultiplegenomes.RAST.CDS.569 or Sphingomonas_sp._MAG_02__testmultiplegenomes.RAST.CDS.2262) or Sphingomonas_sp._MAG_02__testmultiplegenomes.RAST.CDS.3752 | -
2S 3S 3 hydroxy 2 methylbutanoyl CoA NAD plus oxidoreductase | NAD+ + (S)-3-Hydroxy-2-methylbutyryl-CoA <=> H+ + NADH + 2-Methyl-3-acetoacetyl-CoA | cytosol | 1.1.1.178, 1.1.1.35 | Sphingomonas_sp._MAG_02__testmultiplegenomes.RAST.CDS.787 | -
L leucine NAD plus oxidoreductase deaminating | H2O + NAD+ + L-Leucine <=> H+ + Ammonium + NADH + 4-Methyl-2-oxopentanoate | cytosol | 1.4.1.9 | Sphingomonas_sp._MAG_02__testmultiplegenomes.RAST.CDS.2413 | -
L Leucine 2 oxoglutarate aminotransferase | 2-Oxoglutarate + L-Leucine <=> L-Glutamate + 4-Methyl-2-oxopentanoate | cytosol | 2.6.1.42, 2.6.1.6, 2.6.1.67 | Sphingomonas_sp._MAG_02__testmultiplegenomes.RAST.CDS.2960 | -
R07601 | H+ + Thiamine diphosphate + 4-Methyl-2-oxopentanoate => CO2 + 3-Methyl-1-hydroxybutyl-TPP | cytosol | 1.2.4.4 | Sphingomonas_sp._MAG_02__testmultiplegenomes.RAST.CDS.2837 and Sphingomonas_sp._MAG_02__testmultiplegenomes.RAST.CDS.254 | -
L Valine 2 oxoglutarate aminotransferase | 2-Oxoglutarate + L-Valine <=> L-Glutamate + 3-Methyl-2-oxobutanoate | cytosol | 2.6.1.42, 2.6.1.6 | Sphingomonas_sp._MAG_02__testmultiplegenomes.RAST.CDS.2960 | -
L Valine NAD plus oxidoreductasedeaminating | H2O + NAD+ + L-Valine <=> H+ + Ammonium + NADH + 3-Methyl-2-oxobutanoate | cytosol | 1.4.1.-, 1.4.1.23, 1.4.1.9 | Sphingomonas_sp._MAG_02__testmultiplegenomes.RAST.CDS.2413 | -
R07599 | H+ + Thiamine diphosphate + 3-Methyl-2-oxobutanoate => CO2 + 2m1hptpp | cytosol | 1.2.4.4 | Sphingomonas_sp._MAG_02__testmultiplegenomes.RAST.CDS.254 and Sphingomonas_sp._MAG_02__testmultiplegenomes.RAST.CDS.2837 | -
R07600 | Lipoamide + 2m1hptpp <=> Thiamine diphosphate + S-(2-Methylpropanoyl)-dihydrolipoamide | cytosol | 1.2.4.4 | Sphingomonas_sp._MAG_02__testmultiplegenomes.RAST.CDS.2837 and Sphingomonas_sp._MAG_02__testmultiplegenomes.RAST.CDS.254 | -
2 methylpropanoyl CoA enzyme N6 dihydrolipoyllysine S 2 methylpropanoyltransferase | Dihydrolipoamide + Isobutyryl-CoA <=> CoA + S-(2-Methylpropanoyl)-dihydrolipoamide | cytosol | 2.3.1.168 | Sphingomonas_sp._MAG_02__testmultiplegenomes.RAST.CDS.2838 | -
R07603 | H+ + Thiamine diphosphate + (S)-3-Methyl-2-oxopentanoate => CO2 + 2m1hbtpp | cytosol | 1.2.4.4 | Sphingomonas_sp._MAG_02__testmultiplegenomes.RAST.CDS.254 and Sphingomonas_sp._MAG_02__testmultiplegenomes.RAST.CDS.2837 | -
L Isoleucine 2 oxoglutarate aminotransferase | 2-Oxoglutarate + L-Isoleucine <=> L-Glutamate + (S)-3-Methyl-2-oxopentanoate | cytosol | 2.6.1.42 | Sphingomonas_sp._MAG_02__testmultiplegenomes.RAST.CDS.2960 | -
Propanoyl CoA carbon dioxide ligase ADP forming | ATP + Bicarbonate + Propanoyl-CoA => H+ + ADP + Phosphate + mmcoa_S | cytosol | 6.4.1.3 | (Sphingomonas_sp._MAG_02__testmultiplegenomes.RAST.CDS.3201 or Sphingomonas_sp._MAG_02__testmultiplegenomes.RAST.CDS.3641) or (Sphingomonas_sp._MAG_02__testmultiplegenomes.RAST.CDS.1403 or Sphingomonas_sp._MAG_02__testmultiplegenomes.RAST.CDS.532) | -
3 methylbutanoyl CoA acceptor 2 3 oxidoreductase | FADH2 + 3-Methylbut-2-enoyl-CoA => H+ + FAD + Isovaleryl-CoA | cytosol | 1.3.8.4, 1.3.99.10, 1.3.99.3 | Sphingomonas_sp._MAG_02__testmultiplegenomes.RAST.CDS.3103 | -
3 Methylcrotonoyl CoA carbon dioxide ligase ADP forming | ATP + Bicarbonate + 3-Methylbut-2-enoyl-CoA => H+ + ADP + Phosphate + 3-Methylglutaconyl-CoA | cytosol | 6.4.1.4 | Sphingomonas_sp._MAG_02__testmultiplegenomes.RAST.CDS.3101 or Sphingomonas_sp._MAG_02__testmultiplegenomes.RAST.CDS.3102 | -
2S 3S 3 Hydroxy 2 methylbutanoyl CoA hydro liase | (S)-3-Hydroxy-2-methylbutyryl-CoA <=> H2O + Trans-2-Methylbut-2-enoyl-CoA | cytosol | 4.2.1.17 | Sphingomonas_sp._MAG_02__testmultiplegenomes.RAST.CDS.2222 or Sphingomonas_sp._MAG_02__testmultiplegenomes.RAST.CDS.787 | -
S 3 Hydroxyisobutyryl CoA hydro lyase | H2O + 2-Methylprop-2-enoyl-CoA <=> (S)-3-Hydroxyisobutyryl-CoA | cytosol | 4.2.1.17 | Sphingomonas_sp._MAG_02__testmultiplegenomes.RAST.CDS.2222 or Sphingomonas_sp._MAG_02__testmultiplegenomes.RAST.CDS.787 | -
S 3 Hydroxyisobutyryl CoA hydrolase | H2O + (S)-3-Hydroxyisobutyryl-CoA => H+ + CoA + 3-Hydroxy-2-methylpropanoate | cytosol | 3.1.2.4 | Sphingomonas_sp._MAG_02__testmultiplegenomes.RAST.CDS.653 | -

Subsystem: Valine, leucine and isoleucine degradation